D-Glutamine and D-glutamate metabolism in Chloroherpeton thalassium ATCC 35110
Subsystem of KBase model GCF_000020525.1, a genome-scale metabolic model of Chloroherpeton thalassium ATCC 35110. It holds 3 reactions and 3 genes.
The model file names no subsystems; reactions are grouped by the subsystem or pathway that their identifiers have in BiGG, VMH, KEGG or MetaCyc, so a group may be only a fragment of its pathway.

1. UDP-N-acetylmuramate:L-alanine ligase (ADP-forming), EC 6.3.2.8
   ATP + L-Alanine + UDP-MurNAc → ADP + Phosphate + H+ + UDP-N-acetylmuramoyl-L-alanine  (cytosol)
   Genes: CTHA_RS04350
   KEGG R03193

2. UDP-N-acetylmuramoyl-L-alanine:D-glutamate ligase(ADP-forming), EC 6.3.2.9
   ATP + D-Glutamate + UDP-N-acetylmuramoyl-L-alanine → ADP + Phosphate + H+ + UDP-N-acetylmuramoyl-L-alanyl-D-glutamate  (cytosol)
   Genes: CTHA_RS04335
   KEGG R02783

3. glutamate racemase, EC 5.1.1.3
   L-Glutamate ⇌ D-Glutamate  (cytosol)
   Genes: CTHA_RS02165
   KEGG R00260

Genes: CTHA_RS04350, CTHA_RS04335, CTHA_RS02165